# Cardiolipin Biosynthesis CL(i-12:0/a-13:0/i-22:0/i-17:0) (SMP0049742, PW050650)

Organism: Homo sapiens
Category: Disease

## Description
Cardiolipin (CL) is an important component of the inner mitochondrial membrane where it constitutes about 20% of the total lipid composition. It is essential for the optimal function of numerous enzymes that are involved in mitochondrial energy metabolism. (Wikipedia) Cardiolipin biosynthesis occurs mainly in the mitochondria, but there also exists an alternative synthesis route for CDP-diacylglycerol that takes place in the endoplasmic reticulum. This second route may supplement this pathway. All membrane-localized enzymes are coloured dark green in the image. First, dihydroxyacetone phosphate (or glycerone phosphate) from glycolysis is used by the cytosolic enzyme glycerol-3-phosphate dehydrogenase [NAD(+)] to synthesize sn-glycerol 3-phosphate. Second, the mitochondrial outer membrane enzyme glycerol-3-phosphate acyltransferase esterifies an acyl-group to the sn-1 position of sn-glycerol 3-phosphate to form 1-acyl-sn-glycerol 3-phosphate (lysophosphatidic acid or LPA). Third, the enzyme 1-acyl-sn-glycerol-3-phosphate acyltransferase converts LPA into phosphatidic acid (PA or 1,2-diacyl-sn-glycerol 3-phosphate) by esterifying an acyl-group to the sn-2 position of the glycerol backbone. PA is then transferred to the inner mitochondrial membrane to continue cardiolipin synthesis. Fourth, magnesium-dependent phosphatidate cytidylyltransferase catalyzes the conversion of PA into CDP-diacylglycerol. Fifth, CDP-diacylglycerol--glycerol-3-phosphate 3-phosphatidyltransferase synthesizes phosphatidylglycerophosphate (PGP). Sixth, phosphatidylglycerophosphatase and protein-tyrosine phosphatase dephosphorylates PGP to form phosphatidylglycerol (PG). Last, cardiolipin synthase catalyzes the synthesis of cardiolipin by transferring a phosphatidyl group from a second CDP-diacylglycerol to PG. It requires a divalent metal cation cofactor. Newly synthesized cardiolipins undergo remodeling, a process carried out by the enzyme tafazzin. A mutated tafazzin gene disrupts this post-synthetic remodeling and causes Barth syndrome (BTHS), an X-linked human disease (PMID: 16973164). BTHS patients seem to lack acyl specificity and consequently, many potential cardiolipin species can exist (PMID: 16226238).

## Reactions
1. NADH + Dihydroxyacetone phosphate + Hydrogen Ion => NAD + Glycerol 3-phosphate; catalyst: Glycerol-3-phosphate dehydrogenase [NAD(+)], cytoplasmic (GPD1)
2. Isododecanoyl-CoA + Glycerol 3-phosphate => Coenzyme A + LPA(i-12:0/0:0); catalyst: Glycerol-3-phosphate acyltransferase 1, mitochondrial (GPAM)
3. LPA(i-12:0/0:0) + Anteisotridecanoyl-CoA => Coenzyme A + PA(i-12:0/a-13:0); catalyst: 1-acyl-sn-glycerol-3-phosphate acyltransferase epsilon (AGPAT5)
4. Cytidine triphosphate + PA(i-12:0/a-13:0) => CDP-DG(i-12:0/a-13:0) + Pyrophosphate; catalyst: Phosphatidate cytidylyltransferase 2 (CDS2); EC 2.7.7.41
5. CDP-DG(i-12:0/a-13:0) + Glycerol 3-phosphate => Cytidine monophosphate + PGP(i-12:0/a-13:0); catalyst: CDP-diacylglycerol--glycerol-3-phosphate 3-phosphatidyltransferase, mitochondrial (PGS1); EC 2.7.8.5
6. Water + PGP(i-12:0/a-13:0) => PG(i-12:0/a-13:0) + Phosphate; catalyst: Phosphatidylglycerophosphatase and protein-tyrosine phosphatase 1 (PTPMT1)
7. CDP-DG(i-22:0/i-17:0) + PG(i-12:0/a-13:0) => Cytidine monophosphate + CL(i-12:0/a-13:0/i-22:0/i-17:0); catalyst: Cardiolipin synthase (CRLS1)

## Linked pathways
Glycolysis via Dihydroxyacetone phosphate

## Proteins
Phosphatidate cytidylyltransferase 2 (CDS2, O95674); Cardiolipin synthase (CRLS1, Q9UJA2); CDP-diacylglycerol--glycerol-3-phosphate 3-phosphatidyltransferase, mitochondrial (PGS1, Q32NB8); Glycerol-3-phosphate acyltransferase 1, mitochondrial (GPAM, Q9HCL2); Glycerol-3-phosphate dehydrogenase [NAD(+)], cytoplasmic (GPD1, P21695); Phosphatidylglycerophosphatase and protein-tyrosine phosphatase 1 (PTPMT1, Q8WUK0); 1-acyl-sn-glycerol-3-phosphate acyltransferase epsilon (AGPAT5, Q9NUQ2)

## Metabolites
Anteisotridecanoyl-CoA; CDP-DG(i-12:0/a-13:0); CDP-DG(i-22:0/i-17:0); CL(i-12:0/a-13:0/i-22:0/i-17:0); Coenzyme A; Cytidine monophosphate; Cytidine triphosphate; Dihydroxyacetone phosphate; Glycerol 3-phosphate; Hydrogen Ion; Isododecanoyl-CoA; LPA(i-12:0/0:0); NAD; NADH; PA(i-12:0/a-13:0); PG(i-12:0/a-13:0); PGP(i-12:0/a-13:0); Phosphate; Pyrophosphate; Water

## References
PMID 16678169, PMID 21173190, PMID 22409430, PMID 18238778, PMID 16460752, PMID 24549054, PMID 7772607, PMID 14702039, PMID 17974005